One subsystem of Andres (Talon-Jost/SynCom), a genome-scale metabolic model of an organism or community that the file does not name: 4 reactions and 25 genes.

reaction | equation | compartment | EC | gene rule | PMID
L-arginine:pyruvate aminotransferase | Pyruvate + L-Arginine <-> L-Alanine + 2-Oxo-5-guanidinopentanoate | cytosol | 2.6.1.84 | gnl_DSMZ_unitig_0_quiver_consensus_2870166_2871335 or gnl_DSMZ_unitig_0_quiver_consensus_3909196_3908027 or gnl_DSMZ_unitig_0_quiver_consensus_5785619_5786767 | -
2-oxo-5-Guanidinopentanoate carboxy-lyase | H+ + 2-Oxo-5-guanidinopentanoate -> CO2 + 4-Guanidinobutanal | cytosol | 4.1.1.75 | gnl_DSMZ_unitig_0_quiver_consensus_2868534_2870132 or gnl_DSMZ_unitig_0_quiver_consensus_5577521_5575926 or gnl_DSMZ_unitig_0_quiver_consensus_5781207_5779669 | -
4-Guanidinobutanal:NAD+ 1-oxidoreductase | H2O + NAD + 4-Guanidinobutanal <-> 2 H+ + NADH + 4-Guanidinobutanoate | cytosol | 1.2.1.54 | gnl_DSMZ_unitig_0_quiver_consensus_1266793_1265372 or gnl_DSMZ_unitig_0_quiver_consensus_1271623_1270190 or gnl_DSMZ_unitig_0_quiver_consensus_2336076_2337554 or gnl_DSMZ_unitig_0_quiver_consensus_240730_242166 or gnl_DSMZ_unitig_0_quiver_consensus_2675802_2677316 or gnl_DSMZ_unitig_0_quiver_consensus_3129301_3130752 or gnl_DSMZ_unitig_0_quiver_consensus_3474489_3475952 or gnl_DSMZ_unitig_0_quiver_consensus_3929091_3930542 or gnl_DSMZ_unitig_0_quiver_consensus_398736_397288 or gnl_DSMZ_unitig_0_quiver_consensus_4098410_4096932 or gnl_DSMZ_unitig_0_quiver_consensus_4192434_4190965 or gnl_DSMZ_unitig_0_quiver_consensus_4339059_4340543 or gnl_DSMZ_unitig_0_quiver_consensus_5575893_5574460 or gnl_DSMZ_unitig_0_quiver_consensus_5932829_5931387 or gnl_DSMZ_unitig_0_quiver_consensus_6231957_6233459 or gnl_DSMZ_unitig_0_quiver_consensus_6529508_6530965 or gnl_DSMZ_unitig_0_quiver_consensus_6859515_6858040 | -
4-Guanidinobutanoate amidinohydrolase | H2O + 4-Guanidinobutanoate -> Urea + GABA | cytosol | 3.5.3.7 | gnl_DSMZ_unitig_0_quiver_consensus_1736550_1735603 or gnl_DSMZ_unitig_0_quiver_consensus_403961_403032 | -

Genes: gnl_DSMZ_unitig_0_quiver_consensus_1736550_1735603, gnl_DSMZ_unitig_0_quiver_consensus_403961_403032, gnl_DSMZ_unitig_0_quiver_consensus_1266793_1265372, gnl_DSMZ_unitig_0_quiver_consensus_1271623_1270190, gnl_DSMZ_unitig_0_quiver_consensus_2336076_2337554, gnl_DSMZ_unitig_0_quiver_consensus_240730_242166, gnl_DSMZ_unitig_0_quiver_consensus_2675802_2677316, gnl_DSMZ_unitig_0_quiver_consensus_3129301_3130752, gnl_DSMZ_unitig_0_quiver_consensus_3474489_3475952, gnl_DSMZ_unitig_0_quiver_consensus_3929091_3930542, gnl_DSMZ_unitig_0_quiver_consensus_398736_397288, gnl_DSMZ_unitig_0_quiver_consensus_4098410_4096932, gnl_DSMZ_unitig_0_quiver_consensus_4192434_4190965, gnl_DSMZ_unitig_0_quiver_consensus_4339059_4340543, gnl_DSMZ_unitig_0_quiver_consensus_5575893_5574460, gnl_DSMZ_unitig_0_quiver_consensus_5932829_5931387, gnl_DSMZ_unitig_0_quiver_consensus_6231957_6233459, gnl_DSMZ_unitig_0_quiver_consensus_6529508_6530965, gnl_DSMZ_unitig_0_quiver_consensus_6859515_6858040, gnl_DSMZ_unitig_0_quiver_consensus_2868534_2870132, gnl_DSMZ_unitig_0_quiver_consensus_5577521_5575926, gnl_DSMZ_unitig_0_quiver_consensus_5781207_5779669, gnl_DSMZ_unitig_0_quiver_consensus_2870166_2871335, gnl_DSMZ_unitig_0_quiver_consensus_3909196_3908027, gnl_DSMZ_unitig_0_quiver_consensus_5785619_5786767

Subsystem: L-arginine degradation IX (arginine:pyruvate transaminase pathway)